bin_101 (hariszaf/microbetag): Terpenoid backbone biosynthesis
Organism: an organism or community that the file does not name
15 reactions and 7 genes.
The model file names no subsystems; reactions are grouped by the subsystem or pathway that their identifiers have in BiGG, VMH, KEGG or MetaCyc, so a group may be only a fragment of its pathway.

- 2-C-methyl-D-erythritol4-phosphate + NADP <-> 1-deoxy-D-xylulose5-phosphate + NADPH + H+ in the cytosol. 1-Deoxy-D-xylulose-5-phosphate isomeroreductase (EC 1.1.1.267), encoded by bin_101.peg.644.
- CTP + 2-C-methyl-D-erythritol4-phosphate -> PPi + 4--cytidine5-diphospho-2-C-methyl-D-erythritol in the cytosol. CTP: 2-C-Methyl-D-erythritol 4-phosphate cytidylyltransferase (EC 2.7.7.60), encoded by bin_101.peg.586.
- 4--cytidine5-diphospho-2-C-methyl-D-erythritol + ATP -> ADP + H+ + 2-phospho-4--cytidine5-diphospho-2-C-methyl-D-erythritol in the cytosol. ATP:4-(Cytidine 5'-diphospho)-2-C-methyl-D-erythritol 2-phosphotransferase (EC 2.7.1.148), encoded by bin_101.peg.634.
- 2-phospho-4--cytidine5-diphospho-2-C-methyl-D-erythritol <-> 2-C-methyl-D-erythritol2-4-cyclodiphosphate + CMP in the cytosol. 2-Phospho-4-(cytidine 5'-diphospho)-2-C-methyl-D-erythritol CMP-lyase (cyclizing) (EC 4.6.1.12), encoded by bin_101.peg.1654.
- 2 H+ + 2-C-methyl-D-erythritol2-4-cyclodiphosphate + 2 Reducedferredoxin -> H2O + 1-Hydroxy-2-methyl-2-butenyl 4-diphosphate + 2 Oxidizedferredoxin in the cytosol. (E)-4-hydroxy-3-methylbut-2-en-1-yl-diphosphate:oxidized ferredoxinoxidoreductase (hydrating) (EC 1.17.7.1), no gene assigned.
- 1-Hydroxy-2-methyl-2-butenyl 4-diphosphate + NADPH + H+ -> DMAPP + H2O + NADP in the cytosol. dimethyallyl diphosphate:NADP+ oxidoreductase (EC 1.17.1.2), encoded by bin_101.peg.1714.
- Isopentenyldiphosphate <-> DMAPP in the cytosol. Isopentenyl-diphosphate delta3-delta2-isomerase (EC 5.3.3.2), encoded by bin_101.peg.293.
- Isopentenyldiphosphate + DMAPP -> Geranyldiphosphate + PPi + H+ in the cytosol. Dimethylallyl-diphosphate:isopentenyl-diphosphate (EC 2.5.1.1), no gene assigned.
- Isopentenyldiphosphate + Geranyldiphosphate -> PPi + H+ + Farnesyldiphosphate in the cytosol. Geranyl-diphosphate:isopentenyl-diphosphate geranyltrans-transferase (EC 2.5.1.10), no gene assigned.
- Isopentenyldiphosphate + Farnesyldiphosphate -> Geranylgeranyl diphosphate + PPi + H+ in the cytosol. trans,trans-Farnesyl-diphosphate:isopentenyl-diphosphate farnesyltranstransferase (EC 2.5.1.29), encoded by bin_101.peg.1719.
- 4 Isopentenyldiphosphate + Farnesyldiphosphate -> 4 PPi + 4 H+ + all-trans-Heptaprenyl diphosphate in the cytosol. (2E,6E)-farnesyl-diphosphate:isopentenyl-diphosphate farnesyltranstransferase (adding 4 isopentenyl units) (EC 2.5.1.30), no gene assigned.
- NADH + H+ + 1-Hydroxy-2-methyl-2-butenyl 4-diphosphate -> H2O + NAD + DMAPP in the cytosol. 1-hydroxy-2-methyl-2-(E)-butenyl 4-diphosphate reductase (dmpp) (EC 1.17.1.2), encoded by bin_101.peg.1714.
- NADH + H+ + 1-Hydroxy-2-methyl-2-butenyl 4-diphosphate -> H2O + NAD + Isopentenyldiphosphate in the cytosol. isopentenyl-diphosphate:NAD+ oxidoreductase (EC 1.17.1.2), encoded by bin_101.peg.1714.
- 7 Isopentenyldiphosphate + trans,trans,cis-Geranylgeranyl diphosphate -> 7 PPi + 7 H+ + Bactoprenyl diphosphate in the cytosol. (2E,6E)-farnesyl-diphosphate:isopentenyl-diphosphate cistransferase (adding 8 isopentenyl units) (EC 2.5.1.31), no gene assigned.
- NADPH + H+ + 1-Hydroxy-2-methyl-2-butenyl 4-diphosphate -> H2O + NADP + Isopentenyldiphosphate in the cytosol. isopentenyl-diphosphate:NAD(P)+ oxidoreductase (EC 1.17.1.2), encoded by bin_101.peg.1714.

Genes: bin_101.peg.1714, bin_101.peg.1719, bin_101.peg.644, bin_101.peg.293, bin_101.peg.1654, bin_101.peg.634, bin_101.peg.586